One subsystem of EMBL GEMs Corynebacterium casei LMG S 19264, a genome-scale metabolic model of Corynebacterium casei LMG S 19264: 58 reactions and 37 genes.
The model file names no subsystems; reactions are grouped by the subsystem or pathway that their identifiers have in BiGG, VMH, KEGG or MetaCyc, so a group may be only a fragment of its pathway.

- AMP + ATP ⇌ 2 ADP in the cytosol. Adenylate kinase (EC 2.7.4.3), encoded by WP_006823250.1.
- AMP + GTP ⇌ ADP + GDP in the cytosol. Adentylate kinase (GTP) (EC 2.7.4.4), encoded by WP_006823250.1.
- ATP → CAMP + Diphosphate in the cytosol. Adenylate cyclase (EC 4.6.1.1), encoded by WP_006821292.1 or WP_006823868.1.
- CAMP + H2O → AMP + H+ in the cytosol. 3',5'-cyclic-nucleotide phosphodiesterase (EC 3.1.4.53), no gene assigned.
- AMP + H2O → Adenine + Alpha-D-Ribose 5-phosphate in the cytosol. AMP nucleosidase (EC 3.2.2.4), encoded by WP_006823835.1.
- Adenine + 5-Phospho-alpha-D-ribose 1-diphosphate → AMP + Diphosphate in the cytosol. Adenine phosphoribosyltransferase (EC 2.4.2.8), encoded by WP_025387513.1.
- 2 ATP + H+ → P1,P4-Bis(5'-adenosyl) tetraphosphate + Diphosphate in the cytosol. Ap4A synthetase (EC 2.7.7), encoded by WP_025388154.1.
- P1,P4-Bis(5'-adenosyl) tetraphosphate + H2O → 2 ADP + 2 H+ in the cytosol. Ap4A hydrolase (EC 3.6.1.41), encoded by WP_006823587.1.
- ATP + H+ + H2O → ITP + Ammonium in the cytosol. ATP amine hydrolysis (spontaneous) (EC 3.5.4.18), spontaneous (no gene).
- AMP + ITP ⇌ ADP + IDP in the cytosol. Adentylate kinase (ITP), encoded by WP_006823250.1.
- H2O + ITP → H+ + IDP + Phosphate in the cytosol. Nucleoside-triphosphatase (ITP) (EC 3.6.1.5), encoded by WP_025387973.1.
- H2O + ITP → H+ + IMP + Diphosphate in the cytosol. Nucleoside triphosphate pyrophosphorylase (itp) (EC 3.6.1.8), encoded by WP_006822115.1.
- Cytosine + H+ + H2O → Ammonium + Uracil in the cytosol. Cytosine deaminase (EC 3.5.4.1), encoded by WP_006821389.1 or WP_006823920.1 or WP_025386956.1.
- Phosphate + Uridine ⇌ Alpha-D-Ribose 1-phosphate + Uracil in the cytosol. Pyrimidine-nucleoside phosphorylase (uracil) (EC 2.4.2.3), no gene assigned.
- Guanosine + Phosphate ⇌ Guanine + Alpha-D-Ribose 1-phosphate in the cytosol. Purine-nucleoside phosphorylase (Guanosine) (EC 2.4.2.15), no gene assigned.
- Guanine + H+ + H2O → Ammonium + Xanthine in the cytosol. Guanine deaminase (EC 3.5.4.3), encoded by WP_081748483.1.
- 5-Phospho-alpha-D-ribose 1-diphosphate + Xanthine → Diphosphate + Xanthosine 5'-phosphate in the cytosol. Xanthine phosphoribosyltransferase (EC 2.4.2.8), no gene assigned.
- 5-Phospho-alpha-D-ribose 1-diphosphate + Uracil → Diphosphate + UMP in the cytosol. Uracil phosphoribosyltransferase (EC 2.4.2.9), encoded by WP_006821446.1 or WP_006821604.1.
- ATP + UMP ⇌ ADP + UDP in the cytosol. UMP kinase (EC 2.7.4.4), encoded by WP_006821600.1 or WP_025386811.1 or WP_081748470.1.
- ATP + CMP ⇌ ADP + CDP in the cytosol. Cytidylate kinase (CMP) (EC 2.7.4.25), encoded by WP_006821600.1 or WP_025386811.1.
- ATP + CDP ⇌ ADP + CTP in the cytosol. Nucleoside-diphosphate kinase (ATP:CDP) (EC 2.7.4.6), encoded by WP_006821946.1.
- CTP + H2O → CDP + H+ + Phosphate in the cytosol. Nucleoside-triphosphatase (CTP) (EC 3.6.1.5), encoded by WP_025387973.1.
- CDP + Reduced thioredoxin → DCDP + H2O + Oxidized thioredoxin in the cytosol. Ribonucleoside-diphosphate reductase (CDP) (EC 1.17.4.1), encoded by WP_006822279.1 or (WP_006822128.1 and WP_025388083.1).
- ATP + DCMP ⇌ ADP + DCDP in the cytosol. Cytidylate kinase (dCMP) (EC 2.7.4.25), encoded by WP_006821600.1.
- ATP + DCDP ⇌ ADP + DCTP in the cytosol. Nucleoside-diphosphate kinase (ATP:dCDP) (EC 2.7.4.6), encoded by WP_006821946.1.
- DCTP + H+ + H2O → DUTP + Ammonium in the cytosol. DCTP deaminase (EC 3.5.4.13), encoded by WP_006822566.1.
- DUTP + H2O → DUMP + H+ + Diphosphate in the cytosol. DUTP diphosphatase (EC 3.6.1.23), encoded by WP_006822762.1 or WP_025387492.1.
- DUMP + 5,10-Methylenetetrahydrofolate → 7,8-Dihydrofolate + DTMP in the cytosol. Thymidylate synthase (EC 2.1.1.45), encoded by WP_006821751.1 or WP_038574654.1.
- ATP + DTMP ⇌ ADP + DTDP in the cytosol. DTMP kinase (EC 2.7.4.9), encoded by WP_006821988.1.
- ATP + DTDP ⇌ ADP + DTTP in the cytosol. Nucleoside-diphosphate kinase (ATP:dTDP) (EC 2.7.4.6), encoded by WP_006821946.1.
- DTTP + H2O → DTMP + H+ + Diphosphate in the cytosol. Nucleoside triphosphate pyrophosphorylase (dttp) (EC 3.6.1.19), encoded by WP_006822762.1.
- ATP + DUDP ⇌ ADP + DUTP in the cytosol. Nucleoside-diphosphate kinase (ATP:dUDP) (EC 2.7.4.6), encoded by WP_006821946.1.
- DCTP + H2O → DCMP + H+ + Diphosphate in the cytosol. Nucleoside triphosphate pyrophosphorylase (dctp) (EC 3.6.1.65), encoded by WP_006822762.1 or WP_025387193.1.
- CTP + H2O → CMP + H+ + Diphosphate in the cytosol. Nucleoside triphosphate pyrophosphorylase (ctp) (EC 3.6.1.8), encoded by WP_006822762.1 or WP_025387193.1.
- GTP + 2 H2O → GMP + 2 H+ + 2 Phosphate in the cytosol. GTP diphosphohydrolase (EC 3.6.1.5), encoded by WP_025387514.1.
- ATP + GMP ⇌ ADP + GDP in the cytosol. Guanylate kinase (GMP:ATP) (EC 2.7.4.8), encoded by WP_006821611.1.
- GTP + H+ + H2O → Ammonium + XTP in the cytosol. GTP amine hydrolysis (spontaneous), spontaneous (no gene).
- H2O + XTP → H+ + Diphosphate + Xanthosine 5'-phosphate in the cytosol. Nucleoside triphosphate pyrophosphorylase (xtp) (EC 3.6.1.66), encoded by WP_006822115.1.
- H2O + Inosine → Hypoxanthine + D-Ribose in the cytosol. Inosine hydrolase (EC 3.2.2.8), encoded by WP_006823860.1.
- Hypoxanthine + 5-Phospho-alpha-D-ribose 1-diphosphate → IMP + Diphosphate in the cytosol. Hypoxanthine phosphoribosyltransferase (Hypoxanthine) (EC 2.4.2.8), encoded by WP_006822654.1.
- ATP + GDP ⇌ ADP + GTP in the cytosol. Nucleoside-diphosphate kinase (ATP:GDP) (EC 2.7.4.6), encoded by WP_006821946.1.
- ATP + UDP ⇌ ADP + UTP in the cytosol. Nucleoside-diphosphate kinase (ATP:UDP) (EC 2.7.4.6), encoded by WP_006821946.1.
- H2O + UTP → H+ + Diphosphate + UMP in the cytosol. Nucleoside triphosphate pyrophosphorylase (utp) (EC 3.6.1.8), encoded by WP_006822762.1.
- ATP + H+ + Nicotinate D-ribonucleotide ⇌ Deamino-NAD+ + Diphosphate in the cytosol. Nicotinate-nucleotide adenylyltransferase (EC 2.7.7.18), encoded by WP_006821359.1.
- GTP + H2O → GDP + H+ + Phosphate in the cytosol. Nucleoside-triphosphatase (GTP) (EC 3.6.5.6), encoded by WP_025387973.1.
- GTP + H2O → GMP + H+ + Diphosphate in the cytosol. Nucleoside triphosphate pyrophosphorylase (gtp) (EC 3.6.1.8), encoded by WP_006822762.1 or WP_038575071.1.
- ATP + H2O → AMP + H+ + Diphosphate in the cytosol. Nucleoside triphosphate pyrophosphorylase (atp) (EC 3.6.1.8), encoded by WP_006822762.1.
- GTP + H2O → Guanosine + Inorganic triphosphate in the cytosol. Nucleoside triphosphate tripolyhydrolase, encoded by WP_025387278.1.
- ADP + Reduced thioredoxin → DADP + H2O + Oxidized thioredoxin in the cytosol. Ribonucleoside-diphosphate reductase (ADP) (EC 1.17.4.1), encoded by WP_006822279.1.
- ATP + DAMP ⇌ ADP + DADP in the cytosol. Deoxyadenylate kinase (EC 2.7.4.3), encoded by WP_025388361.1.
- ATP + DADP ⇌ ADP + DATP in the cytosol. Nucleoside-diphosphate kinase (ATP:dADP) (EC 2.7.4.6), encoded by WP_006821946.1.
- DATP + H2O → DAMP + H+ + Diphosphate in the cytosol. Nucleoside triphosphate pyrophosphorylase (datp) (EC 3.6.1.19), encoded by WP_006822762.1.
- GDP + Reduced thioredoxin → DGDP + H2O + Oxidized thioredoxin in the cytosol. Ribonucleoside-diphosphate reductase (GDP) (EC 1.17.4.1), encoded by WP_006822279.1 or (WP_006822128.1 and WP_025388083.1).
- ATP + DGMP ⇌ ADP + DGDP in the cytosol. Deoxyguanylate kinase (dGMP:ATP) (EC 2.7.4.8), encoded by WP_006821611.1.
- ATP + DGDP ⇌ ADP + DGTP in the cytosol. Nucleoside-diphosphate kinase (ATP:dGDP) (EC 2.7.4.6), encoded by WP_006821946.1.
- DGTP + H2O → DGMP + H+ + Diphosphate in the cytosol. Nucleoside triphosphate pyrophosphorylase (dgtp) (EC 3.6.1.19), encoded by WP_006822762.1 or WP_038575071.1.
- DGTP + H2O → Deoxyguanosine + Inorganic triphosphate in the cytosol. Nucleoside triphosphate tripolyhydrolase (EC 3.1.5.1), encoded by WP_025387278.1.
- Reduced thioredoxin + UDP → DUDP + H2O + Oxidized thioredoxin in the cytosol. Ribonucleoside-diphosphate reductase (UDP) (EC 1.17.4.1), encoded by WP_006822279.1.

Subsystem: Nucleotide Salvage Pathway